One subsystem of EMBL GEMs Bacillus simplex SH B26, a genome-scale metabolic model of Bacillus simplex SH B26: 7 reactions and 9 genes.
The model file names no subsystems; reactions are grouped by the subsystem or pathway that their identifiers have in BiGG, VMH, KEGG or MetaCyc, so a group may be only a fragment of its pathway.

reaction | equation | compartment | EC | gene rule | PMID
3-hydroxyacyl-CoA dehydratase (3-hydroxyisobutyryl-CoA) (mitochondria) | H2O + 2-Methylprop-2-enoyl-CoA => (S)-3-Hydroxyisobutyryl-CoA | cytosol | 4.2.1.17 | - | -
2 Methylprop 2 enoyl CoA  2 Methylbut 2 enoyl CoA | H2O + Trans-2-Methylbut-2-enoyl-CoA <=> (S)-3-Hydroxy-2-methylbutyryl-CoA | cytosol | 4.2.1.17 | WP_061463064.1 or WP_061464313.1 | -
3 hydroxyacyl CoA dehydrogenase  2 Methylacetoacetyl CoA | Nicotinamide adenine dinucleotide + (S)-3-Hydroxy-2-methylbutyryl-CoA <=> H+ + Nicotinamide adenine dinucleotide - reduced + 2-Methyl-3-acetoacetyl-CoA | cytosol | 1.1.1.35 | WP_061465498.1 | -
2-Methylacetyl-CoA thiolase | Coenzyme A + 2-Methyl-3-acetoacetyl-CoA => Acetyl-CoA + Propanoyl-CoA | cytosol | 2.3.1.9 | WP_061464626.1 or WP_061465497.1 | -
2-oxoisovalerate dehydrogenase (acylating; 4-methyl-2-oxopentaoate) | 4-Methyl-2-oxopentanoate + Coenzyme A + Nicotinamide adenine dinucleotide => CO2 + Nicotinamide adenine dinucleotide - reduced + Isovaleryl-CoA | cytosol | 1.2.1.25 | WP_061463981.1 and WP_061463982.1 and WP_061463983.1 and WP_061463984.1 | -
2-oxoisovalerate dehydrogenase (acylating; 3-methyl-2-oxobutanoate) | 3-Methyl-2-oxobutanoate + Coenzyme A + Nicotinamide adenine dinucleotide => CO2 + Nicotinamide adenine dinucleotide - reduced + Isobutyryl-CoA | cytosol | 1.2.1.25 | WP_061463981.1 and WP_061463982.1 and WP_061463983.1 and WP_061463984.1 | -
2-oxoisovalerate dehydrogenase (acylating; 3-methyl-2-oxopentanoate) | (S)-3-Methyl-2-oxopentanoate + Coenzyme A + Nicotinamide adenine dinucleotide => CO2 + Nicotinamide adenine dinucleotide - reduced + 2-Methylbutanoyl-CoA | cytosol | 1.2.1.25 | WP_061463981.1 and WP_061463982.1 and WP_061463983.1 and WP_061463984.1 | -

Genes: WP_061463064.1, WP_061464313.1, WP_061465498.1, WP_061464626.1, WP_061465497.1, WP_061463981.1, WP_061463982.1, WP_061463983.1, WP_061463984.1

Subsystem: Valine, leucine and isoleucine degradation